One subsystem of Path2Models BMID000000140694, a genome-scale metabolic model of Gemmatimonas aurantiaca (strain T-27 / DSM 14586 / JCM 11422 / NBRC 100505): 3 reactions and 7 genes.
The model assigns no subsystems; reactions are grouped by the KEGG pathway of their KEGG reaction, so a group may be only a fragment of its pathway. Arrows are two-way because the pipeline did not curate directions.

reaction | equation | compartment | EC | gene rule | PMID
chorismate hydroxymutase | chorismate(2-) <-> isochorismate(2-) | intracellular | 5.4.4.2, 5.4.99.6 | GAU_3222 or MetaCyc_GI3W_3275_MONOMER | -
Isochorismate pyruvate-hydrolase | H2O + isochorismate(2-) <-> 2,3-dihydroxy-2,3-dihydrobenzoate + pyruvate | intracellular | 3.3.2.1 | GAU_3220 or MetaCyc_GI3W_3272_MONOMER or MetaCyc_GI3W_3273_MONOMER | -
2,3-dihydro-2,3-dihydroxybenzoate:NAD+ oxidoreductase | H(+) + NADH(2-) + 2,3-dihydroxybenzoate <-> 2,3-dihydroxy-2,3-dihydrobenzoate + NAD(+) | intracellular | 1.3.1.28 | GAU_3217 or MetaCyc_GI3W_3270_MONOMER | -

Genes: GAU_3222, MetaCyc_GI3W_3275_MONOMER, GAU_3217, MetaCyc_GI3W_3270_MONOMER, GAU_3220, MetaCyc_GI3W_3272_MONOMER, MetaCyc_GI3W_3273_MONOMER

Subsystem: Biosynthesis of siderophore group nonribosomal peptides